KBase model GCF_000011385.1: One carbon pool by folate
Organism: Gloeobacter violaceus PCC 7421
7 reactions and 4 genes.
The model file names no subsystems; reactions are grouped by the subsystem or pathway that their identifiers have in BiGG, VMH, KEGG or MetaCyc, so a group may be only a fragment of its pathway.

1. 5-methyltetrahydrofolate:NADP+ oxidoreductase (rxn00910_c0), EC 1.5.1.20
   NADP + 5-Methyltetrahydrofolate <=> NADPH + H+ + 5-10-Methylenetetrahydrofolate  (cytosol)
   Genes: glr0789

2. 5,10-methylenetetrahydrofolate:NADP+ oxidoreductase (rxn00907_c0), EC 1.5.1.5
   NADP + 5-10-Methylenetetrahydrofolate <=> NADPH + 5-10-Methenyltetrahydrofolate  (cytosol)
   Genes: gll1884

3. 5,10-Methenyltetrahydrofolate 5-hydrolase(decyclizing) (rxn01211_c0), EC 3.5.4.9
   H2O + 5-10-Methenyltetrahydrofolate <=> H+ + 10-Formyltetrahydrofolate  (cytosol)
   Genes: gll1884

4. 5-methyltetrahydrofolate:NAD+ oxidoreductase (rxn04954_c0), EC 1.5.1.20
   NAD + 5-Methyltetrahydrofolate <=> NADH + H+ + 5-10-Methylenetetrahydrofolate  (cytosol)
   Genes: glr0789

5. 5-Formyltetrahydrofolate cyclo-ligase (ADP-forming) (rxn01653_c0), EC 6.3.3.2
   ATP + 5-Formyltetrahydrofolate => ADP + Phosphate + 5-10-Methenyltetrahydrofolate  (cytosol)
   Genes: glr0759

6. 5,6,7,8-Tetrahydrofolate:NADP+ oxidoreductase (rxn00686_c0), EC 1.5.1.3
   NADP + Tetrahydrofolate <=> NADPH + H+ + Dihydrofolate  (cytosol)
   Genes: glr2476

7. Dihydrofolate:NADP+ oxidoreductase (rxn01602_c0), EC 1.5.1.3
   NADP + Dihydrofolate <=> NADPH + H+ + Folate  (cytosol)
   Genes: glr2476

Genes: glr0789, gll1884, glr0759, glr2476